Path2Models BMID000000140609: Tryptophan metabolism
Organism: Corynebacterium kroppenstedtii (strain DSM 44385 / CCUG 35717)
8 reactions and 12 genes.
The model assigns no subsystems; reactions are grouped by the KEGG pathway of their KEGG reaction, so a group may be only a fragment of its pathway. Arrows are two-way because the pipeline did not curate directions.

- H(+) + NADH(2-) + acetoacetyl-CoA(4-) ⇌ (S)-3-hydroxybutanoyl-CoA(4-) + NAD(+) in the intracellular. (S)-3-Hydroxybutanoyl-CoA:NAD+ oxidoreductase (EC 1.1.1.157, 1.1.1.211, 1.1.1.35), encoded by CKROP_RS01255 or CKROP_RS06625 or CKROP_RS09730. KEGG R01975.
- H2O + crotonoyl-CoA(4-) ⇌ (S)-3-hydroxybutanoyl-CoA(4-) in the intracellular. (S)-3-Hydroxybutanoyl-CoA hydro-lyase (EC 4.2.1.-, 4.2.1.116, 4.2.1.17, 4.2.1.55), encoded by CKROP_RS01255 or CKROP_RS02215 or MetaCyc_GI7D_258_MONOMER. KEGG R03026.
- CoA + acetoacetyl-CoA(4-) ⇌ 2 acetyl-CoA(4-) in the intracellular. Acetyl-CoA:acetyl-CoA C-acetyltransferase (EC 2.3.1.16, 2.3.1.9), encoded by CKROP_RS01260 or CKROP_RS02345 or CKROP_RS04020. KEGG R00238.
- 2 H(+) + 2 hydrogen peroxide + 2 superoxide + Cinnavalininate ⇌ 2 3-hydroxyanthranilate + 4 dioxygen in the intracellular. R02670 (EC 1.11.1.21, 1.11.1.6), encoded by CKROP_RS00925. KEGG R02670.
- H2O + quinolinate(2-) ⇌ cis,cis-2-amino-3-(3-oxoprop-1-enyl)but-2-enedioate in the intracellular. R04293, no gene assigned. KEGG R04293.
- 2-oxoglutarate + L-tryptophan zwitterion ⇌ 3-(indol-3-yl)pyruvate + L-glutamate in the intracellular. L-Tryptophan:2-oxoglutarate aminotransferase (EC 2.6.1.27), encoded by MetaCyc_GI7D_194_MONOMER. KEGG R00684.
- H(+) + 3-(indol-3-yl)pyruvate ⇌ CO(2) + indole-3-acetaldehyde in the intracellular. 3-(indol-3-yl)pyruvate carboxy-lyase [(2-indol-3-yl)acetaldehyde-forming] (EC 4.1.1.43, 4.1.1.74), encoded by CKROP_RS10140. KEGG R01974.
- H2O + indole-3-acetamide ⇌ NH4(+) + indole-3-acetate in the intracellular. Indole-3-acetamide amidohydrolase (EC 3.5.1.4), encoded by MetaCyc_GI7D_122_MONOMER. KEGG R03096.